Inositol phosphate metabolism in Salmonella enterica subsp enterica serovar Montevideo str 42N
Subsystem of AGORA2 Salmonella enterica subsp enterica serovar Montevideo str 42N, a genome-scale metabolic model of Salmonella enterica subsp enterica serovar Montevideo str 42N, version 2.01. It holds 12 reactions and 13 genes.

- D-2,3-Diketo 4-deoxy-epi-inositol + H2O -> 5-Deoxy glucuronic acid + H+ in the cytosol. D-2,3-Dikety 4-deoxy-epi-inisitol dehydratase (EC 3.7.1.22), encoded by SEEM42N_RS31550.
- H2O + 1-phosphatidyl-1D-myo-inositol 3,4-bisphosphate(5-) -> 1-phosphatidyl-1D-myo-inositol 3-phosphate(3-) + phosphate in the cytosol. 1-Phosphatidyl-1D-Myo-Inositol-3, 4-Bisphosphate 4-Phosphohydrolase (EC 3.1.3.66), encoded by SEEM42N_RS42905.
- H2O + 1-phosphatidyl-1D-myo-inositol 3,4-bisphosphate(5-) -> 1-phosphatidyl-1D-myo-inositol 4-phosphate(3-) + phosphate in the cytosol. Phosphatidylinositol-3, 4, 5-Trisphosphate 3-Phosphatase (EC 3.1.3.67), encoded by WP_000106854.1.
- ATP + 1-phosphatidyl-1D-myo-inositol 4-phosphate(3-) <-> ADP + H+ + phosphatidylinositol 4,5-bisphosphate in the cytosol. ATP:1-phosphatidyl-1D-myo-inositol-4-phosphate 5-phosphotransferase, encoded by WP_000983571.1 or WP_000818621.1.
- H2O + 1-phosphatidyl-1D-myo-inositol 3,4,5-trisphosphate(7-) <-> phosphatidylinositol 4,5-bisphosphate + phosphate in the cytosol. Phosphatidylinositol-3,4,5-trisphosphate 3-phosphohydrolase, encoded by WP_000948788.1.
- H2O + 1D-myo-Inositol 1,3-bisphosphate -> 1D-myo-inositol 1-phosphate(2-) + phosphate in the cytosol. Inositol-1, 3-Bisphosphate 3-Phosphatase (EC 3.1.3.64), encoded by WP_000106854.1.
- H2O + 1D-myo-inositol 1-phosphate(2-) -> myo-inositol + phosphate in the cytosol. Myo-Inositol 1-Phosphatase (EC 3.1.3.25), encoded by SEEM42N_RS35450.
- ATP + 1D-myo-inositol 1,4,5-trisphosphate(6-) -> ADP + H+ + 1D-myo-inositol 1,3,4,5-tetrakisphosphate(8-) in the cytosol. Inositol-1, 4, 5-Trisphosphate 3-Kinase, encoded by WP_000561684.1 or SEEM42N_RS32910.
- H2O + 1D-myo-Inositol 3,4-bisphosphate -> 1D-myo-inositol 3-phosphate(2-) + phosphate in the cytosol. Inositol-3, 4-Bisphosphate 4-Phosphatase (EC 3.1.3.66), encoded by SEEM42N_RS42905.
- H2O + 1D-myo-inositol 3-phosphate(2-) -> myo-inositol + phosphate in the cytosol. Myo-Inositol 3-Phosphatase (EC 3.1.3.25), encoded by SEEM42N_RS35450.
- H2O + 1D-myo-inositol 4-phosphate(2-) -> myo-inositol + phosphate in the cytosol. Myo-Inositol 4-Phosphatase (EC 3.1.3.25), encoded by SEEM42N_RS35450.
- H2O + myo-inositol hexakisphosphate(12-) <-> myo-inositol 1,3,4,5,6-pentakisphosphate(10-) + phosphate in the cytosol. myo-Inositol-hexakisphosphate 6-phosphohydrolase, encoded by SEEM42N_RS36740 or SEEM42N_RS28480 or WP_001132941.1 or SEEM42N_RS46410.